Benzoxazinoid biosynthesis in Lactobacillus rhamnosus (strain ATCC 53103 / GG)
Subsystem of Path2Models BMID000000142023, a genome-scale metabolic model of Lactobacillus rhamnosus (strain ATCC 53103 / GG). It holds 1 reaction and 3 genes.
The model assigns no subsystems; reactions are grouped by the KEGG pathway of their KEGG reaction, so a group may be only a fragment of its pathway. Arrows are two-way because the pipeline did not curate directions.

1. (1S,2R)-1-C-(indol-3-yl)glycerol 3-phosphate D-glyceraldehyde-3-phosphate-lyase (MNXR5141_i), EC 4.1.2.8, 4.2.1.20
   indole + D-glyceraldehyde 3-phosphate ⇌ (1S,2R)-1-C-(indol-3-yl)glycerol 3-phosphate(2-)  (intracellular)
   Genes: LGG_00098 or MetaCyc_GCGS_98_MONOMER or MetaCyc_GCGS_99_MONOMER